Terpenoid backbone biosynthesis in Chlamydia trachomatis serovar G (strain G/11074)
Subsystem of Path2Models BMID000000142501, a genome-scale metabolic model of Chlamydia trachomatis serovar G (strain G/11074). It holds 15 reactions and 18 genes.
The model assigns no subsystems; reactions are grouped by the KEGG pathway of their KEGG reaction, so a group may be only a fragment of its pathway. Arrows are two-way because the pipeline did not curate directions.

reaction | equation | compartment | EC | gene rule | PMID
1-Deoxy-D-xylulose-5-phosphate pyruvate-lyase (carboxylating) | H(+) + pyruvate + D-glyceraldehyde 3-phosphate <=> CO(2) + 1-deoxy-D-xylulose 5-phosphate(2-) | intracellular | 2.2.1.7 | G11074_01700 or MetaCyc_GJU4_350_MONOMER | -
1-Deoxy-D-xylulose-5-phosphate isomeroreductase | H(+) + NADPH + 1-deoxy-D-xylulose 5-phosphate(2-) <=> 2-C-methyl-D-erythritol 4-phosphate(2-) + NADP(+) | intracellular | 1.1.1.267 | G11074_00375 or MetaCyc_GJU4_75_MONOMER | -
CTP: 2-C-Methyl-D-erythritol 4-phosphate cytidylyltransferase | H(+) + diphosphate(3-) + 4-CDP-2-C-methyl-D-erythritol(2-) <=> H(+) + 2-C-methyl-D-erythritol 4-phosphate(2-) + CTP(3-) | intracellular | 2.7.7.60 | G11074_02415 or MetaCyc_GJU4_490_MONOMER | -
dimethyallyl diphosphate:NADP+ oxidoreductase | Dimethylallyl diphosphate + H2O + NADP(+) <=> H(+) + NADPH + 1-hydroxy-2-methyl-2-(E)-butenyl 4-diphosphate | intracellular | 1.17.1.2 | G11074_04570 or MetaCyc_GJU4_916_MONOMER | -
(E)-4-hydroxy-3-methylbut-2-en-1-yl-diphosphate:oxidized ferredoxin oxidoreductase (hydrating) | H(+) + 2-C-methyl-D-erythritol 2,4-cyclic diphosphate(2-) + 2 reduced ferredoxin <=> 2 oxidized ferredoxin + H2O + 1-hydroxy-2-methyl-2-(E)-butenyl 4-diphosphate | intracellular | 1.17.7.1 | G11074_00300 or MetaCyc_GJU4_60_MONOMER | -
R08210 | Dimethylallyl diphosphate + H2O + NAD(+) <=> H(+) + NADH(2-) + 1-hydroxy-2-methyl-2-(E)-butenyl 4-diphosphate | intracellular | 1.17.1.2 | G11074_04570 | -
isopentenyl-diphosphate:NAD(P)+ oxidoreductase | H2O + NADP(+) + Isopentenyl diphosphate <=> H(+) + NADPH + 1-hydroxy-2-methyl-2-(E)-butenyl 4-diphosphate | intracellular | 1.17.1.2 | G11074_04570 or MetaCyc_GJU4_916_MONOMER | -
isopentenyl-diphosphate:NAD+ oxidoreductase | H2O + NAD(+) + Isopentenyl diphosphate <=> H(+) + NADH(2-) + 1-hydroxy-2-methyl-2-(E)-butenyl 4-diphosphate | intracellular | 1.17.1.2 | G11074_04570 | -
ATP:4-(Cytidine 5'-diphospho)-2-C-methyl-D-erythritol 2-phosphotransferase | H(+) + 4-CDP-2-C-methyl-D-erythritol 2-phosphate + ADP <=> 4-CDP-2-C-methyl-D-erythritol(2-) + ATP | intracellular | 2.7.1.148 | G11074_04255 or MetaCyc_GJU4_855_MONOMER | -
2-Phospho-4-(cytidine 5'-diphospho)-2-C-methyl-D-erythritol CMP-lyase (cyclizing) | 4-CDP-2-C-methyl-D-erythritol 2-phosphate <=> 2-C-methyl-D-erythritol 2,4-cyclic diphosphate(2-) + CMP | intracellular | 4.6.1.12 | G11074_02255 or MetaCyc_GJU4_460_MONOMER | -
Isopentenyl-diphosphate delta3-delta2-isomerase | Dimethylallyl diphosphate <=> Isopentenyl diphosphate | intracellular | 5.3.3.2 | - | -
GPPSYN-RXN | Dimethylallyl diphosphate + Isopentenyl diphosphate <=> Geranyl diphosphate + diphosphate(3-) | intracellular | 2.5.1.1, 2.5.1.10, 2.5.1.29 | G11074_03300 or MetaCyc_GJU4_661_MONOMER | -
Geranyl-diphosphate:isopentenyl-diphosphate geranyltrans-transferase | Geranyl diphosphate + Isopentenyl diphosphate <=> diphosphate(3-) + Farnesyl diphosphate | intracellular | 2.5.1.1, 2.5.1.10, 2.5.1.29 | G11074_03300 | -
(2E,6E)-farnesyl-diphosphate:isopentenyl-diphosphate cistransferase (adding 8 isopentenyl units) | Farnesyl diphosphate + 8 Isopentenyl diphosphate <=> 8 diphosphate(3-) + Undecaprenyl diphosphate | intracellular | 2.5.1.31 | G11074_02350 or MetaCyc_GJU4_477_MONOMER | -
trans,trans-Farnesyl-diphosphate:isopentenyl-diphosphate farnesyltranstransferase | Farnesyl diphosphate + Isopentenyl diphosphate <=> diphosphate(3-) + Geranylgeranyl diphosphate | intracellular | 2.5.1.29 | G11074_03300 | -

Genes: G11074_01700, MetaCyc_GJU4_350_MONOMER, G11074_00375, MetaCyc_GJU4_75_MONOMER, G11074_02415, MetaCyc_GJU4_490_MONOMER, G11074_04255, MetaCyc_GJU4_855_MONOMER, G11074_02255, MetaCyc_GJU4_460_MONOMER, G11074_00300, MetaCyc_GJU4_60_MONOMER, G11074_04570, MetaCyc_GJU4_916_MONOMER, G11074_03300, MetaCyc_GJU4_661_MONOMER, G11074_02350, MetaCyc_GJU4_477_MONOMER